16bestgem Ectocarpus sp7: guanosine nucleotides degradation II
Organism: Ectocarpus
4 reactions and 26 genes.

1. 5'-nucleotidase
   GMP + H2O => guanosine + phosphate  (cytosol)
   Genes: (Ec_15_000820_2 and Ec_15_000820_1) or (Ec_01_006040_1) or (Ec_05_000260_1 and Ec_05_000260_2 and Ec_05_000260_3) or (Ec_16_004060_1) or (Ec_12_005060_1) or (Ec_07_000930_2 and Ec_07_000930_1) or (Ec_15_000820_1) or (Ec_15_000820_2) or (Ec_28_002140_1) or (Ec_17_003630_1) or (Ec_01_002650_1 and Ec_12_003890_1) or (Ec_05_000950_1)

2. guanosine hydrolase
   guanosine + H2O => D-ribofuranose + guanine  (cytosol)
   Genes: (Ec_12_004090_1) or (Ec_14_002390_1) or (Ec_07_007230_1) or (Ec_12_004090_1 and Ec_12_004090_2)

3. Guanine aminohydrolase
   H+ + H2O + guanine => ammonium + xanthine  (cytosol)
   Genes: (Ec_05_002070_1) or (Ec_21_006520_1) or (Ec_16_004770_1)

4. xanthine:NAD+ oxidoreductase
   xanthine + NAD+ + H2O <=> urate + NADH + H+  (cytosol)
   Genes: (Ec_20_000210_1 and Ec_20_000230_1) or (Ec_10_002820_1) or (Ec_00_002570_1) or (Ec_20_000230_1) or (Ec_20_000210_1)

Genes: Ec_05_002070_1, Ec_21_006520_1, Ec_16_004770_1, Ec_15_000820_2, Ec_15_000820_1, Ec_01_006040_1, Ec_05_000260_1, Ec_05_000260_2, Ec_05_000260_3, Ec_16_004060_1, Ec_12_005060_1, Ec_07_000930_2, Ec_07_000930_1, Ec_28_002140_1, Ec_17_003630_1, Ec_01_002650_1, Ec_12_003890_1, Ec_05_000950_1, Ec_12_004090_1, Ec_14_002390_1, Ec_07_007230_1, Ec_12_004090_2, Ec_20_000210_1, Ec_20_000230_1, Ec_10_002820_1, Ec_00_002570_1